Sulfur metabolism in an organism or community that the file does not name
Subsystem of bin33.mdl (vicru93/Community-scale-metabolic-modelling-in-AD), a genome-scale metabolic model of an organism or community that the file does not name. It holds 3 reactions and 3 genes.
The model file names no subsystems; reactions are grouped by the subsystem or pathway that their identifiers have in BiGG, VMH, KEGG or MetaCyc, so a group may be only a fragment of its pathway.

1. thiosulfate:cyanide sulfurtranserase, EC 2.8.1.1
   HCN + H2S2O3 ⇌ H+ + Sulfite + Thiocyanate  (cytosol)
   Genes: bin33.fa_assembly.RAST.CDS.225 and bin33.fa_assembly.RAST.CDS.225_mRNA
   Rhea 16884, 16882; KEGG R01931; MetaNetX MNXR138187

2. adenosine 3',5'-bisphosphate,sulfite:oxidized-thioredoxin oxidoreductase (3'-phosphoadenosine-5'-phosphosulfate -forming), EC 1.8.4.8
   3-phosphoadenylylsulfate + trdrd → Adenosine 3-5-bisphosphate + H+ + Sulfite + trdox  (cytosol)
   Genes: bin33.fa_assembly.RAST.CDS.805
   KEGG R02021; MetaNetX MNXR102376

3. L-homocysteine hydrogen-sulfide-lyase (deaminating; 2-oxobutanoate-forming), EC 4.4.1.2
   H2O + Homocysteine → NH3 + H+ + 2-Oxobutyrate + H2S  (cytosol)
   Rhea 14504, 14502; KEGG R01283; MetaNetX MNXR106902, MNXR139032